A KEGG organism pathway
Organism: Lactobacillus amylovorus GRL1118 (Prokaryotes > Bacteria > Bacilli > Lactobacillus) (part 3 of 3)
Projected from a reference pathway through KEGG orthologs, so not all of it need apply to this organism.

Further reactions
meso-2,6-Diaminoheptanedioate <=> UDP-N-acetylmuramoyl-L-alanyl-gamma-D-glutamyl-meso-2,6-diaminopimelate. ATP + UDP-N-acetylmuramoyl-L-alanyl-D-glutamate + meso-2,6-Diaminoheptanedioate <=> ADP + Orthophosphate + UDP-N-acetylmuramoyl-L-alanyl-gamma-D-glutamyl-meso-2,6-diaminopimelate (R02788, EC 6.3.2.13). Catalysed by UDP-N-acetylmuramoyl-L-alanyl-D-glutamate--2,6-diaminopimelate ligase: murE (LAB52_08960).
UDP-N-acetylmuramoyl-L-alanyl-gamma-D-glutamyl-meso-2,6-diaminopimelate <=> UDP-N-acetylmuramoyl-L-alanyl-D-glutamyl-6-carboxy-L-lysyl-D-alanyl-D-alanine. ATP + UDP-N-acetylmuramoyl-L-alanyl-gamma-D-glutamyl-meso-2,6-diaminopimelate + D-Alanyl-D-alanine <=> ADP + Orthophosphate + UDP-N-acetylmuramoyl-L-alanyl-D-glutamyl-6-carboxy-L-lysyl-D-alanyl-D-alanine (R04617, EC 6.3.2.10). Catalysed by UDP-N-acetylmuramoyl-tripeptide--D-alanyl-D-alanine ligase: LAB52_01310.
UDP-N-acetylmuramoyl-L-alanyl-D-glutamyl-6-carboxy-L-lysyl-D-alanyl-D-alanine <=> Undecaprenyl-diphospho-N-acetylmuramoyl-L-alanyl-D-glutamyl-meso-2,6-diaminopimeloyl-D-alanyl-D-alanine. UDP-N-acetylmuramoyl-L-alanyl-D-glutamyl-6-carboxy-L-lysyl-D-alanyl-D-alanine + di-trans,poly-cis-Undecaprenyl phosphate <=> UMP + Undecaprenyl-diphospho-N-acetylmuramoyl-L-alanyl-D-glutamyl-meso-2,6-diaminopimeloyl-D-alanyl-D-alanine (R05630, EC 2.7.8.13). Catalysed by phospho-N-acetylmuramoyl-pentapeptide-transferase: mraY (LAB52_04020).
Undecaprenyl-diphospho-N-acetylmuramoyl-L-alanyl-D-glutamyl-meso-2,6-diaminopimeloyl-D-alanyl-D-alanine <=> Undecaprenyl-diphospho-N-acetylmuramoyl-(N-acetylglucosamine)-L-alanyl-D-glutamyl-meso-2,6-diaminopimeloyl-D-alanyl-D-alanine. Undecaprenyl-diphospho-N-acetylmuramoyl-L-alanyl-D-glutamyl-meso-2,6-diaminopimeloyl-D-alanyl-D-alanine + UDP-N-acetyl-alpha-D-glucosamine <=> Undecaprenyl-diphospho-N-acetylmuramoyl-(N-acetylglucosamine)-L-alanyl-D-glutamyl-meso-2,6-diaminopimeloyl-D-alanyl-D-alanine + UDP (R05032, EC 2.4.1.227). Catalysed by UDP-N-acetylglucosamine--N-acetylmuramyl-(pentapeptide) pyrophosphoryl-undecaprenol N-acetylglucosamine transferase: murG (LAB52_04030).
Sucrose <=> D-Glucose + D-Fructose. Sucrose + H2O <=> D-Fructose + D-Glucose (R00801, EC 3.2.1.20, 3.2.1.26). Catalysed by alpha-glucosidase: LAB52_08920, LAB52_09205; beta-fructofuranosidase: LAB52_01940.
Sucrose <=> D-Glucose 1-phosphate. Sucrose + Orthophosphate <=> D-Fructose + D-Glucose 1-phosphate (R00803, EC 2.4.1.7). Catalysed by sucrose phosphorylase: LAB52_07410.
alpha,alpha'-Trehalose 6-phosphate <=> D-Glucose. H2O + alpha,alpha'-Trehalose 6-phosphate <=> D-Glucose + D-Glucose 6-phosphate (R00837, EC 3.2.1.122). Catalysed by maltose-6'-phosphate glucosidase: LAB52_08465.
Nicotinate D-ribonucleotide <=> Nicotinate. Nicotinate D-ribonucleotide + Diphosphate + ADP + Orthophosphate <=> Nicotinate + 5-Phospho-alpha-D-ribose 1-diphosphate + ATP + H2O + H+ (R01724, EC 6.3.4.21). Catalysed by nicotinate phosphoribosyltransferase: LAB52_02655, LAB52_08075.
NAD+ <=> NADP+. ATP + NAD+ <=> ADP + NADP+ (R00104, EC 2.7.1.23). Catalysed by NAD+ kinase: ppnK (LAB52_03205).
NAD+ <=> Nicotinamide. NAD+ + Histone N6-acetyl-L-lysine + H2O <=> Nicotinamide + Histone-L-lysine + O-Acetyl-ADP-ribose + H+ (R10633, EC 2.3.1.286). Catalysed by NAD-dependent protein deacetylase/lipoamidase: LAB52_00635.
NAD+ <=> Nicotinamide. NAD+ + Protein N6-acetyl-L-lysine + H2O <=> Nicotinamide + Protein lysine + O-Acetyl-ADP-ribose + H+ (R10634, EC 2.3.1.286). Catalysed by NAD-dependent protein deacetylase/lipoamidase: LAB52_00635.
dGDP <=> dGTP. dGTP + Pyruvate <=> dGDP + Phosphoenolpyruvate (R01858, EC 2.7.1.40). Catalysed by pyruvate kinase: LAB52_04780.
dGDP <=> dGMP. ATP + dGMP <=> ADP + dGDP (R02090, EC 2.7.4.8). Catalysed by guanylate kinase: gmk, LAB52_08735.
dCDP <=> dCMP. ATP + dCMP <=> ADP + dCDP (R01665, EC 2.7.4.25). Catalysed by CMP/dCMP kinase: LAB52_04825.
L-Alanine <=> D-Alanine (R00401, EC 5.1.1.1). Catalysed by alanine racemase: LAB52_01325.
Formyl-CoA <=> Oxalyl-CoA. Oxalyl-CoA <=> Formyl-CoA + CO2 (R01908, EC 4.1.1.8). Catalysed by oxalyl-CoA decarboxylase: LAB52_01920.
Formyl-CoA + Oxalate <=> Oxalyl-CoA + Formate. Formyl-CoA + Oxalate <=> Formate + Oxalyl-CoA (R07290, EC 2.8.3.16). Catalysed by formyl-CoA transferase: LAB52_01915.
L-Citrulline <=> L-Arginine. L-Arginine + H2O <=> L-Citrulline + Ammonia (R00552, EC 3.5.3.6). Catalysed by arginine deiminase: LAB52_06325.
Pyridoxamine phosphate <=> Pyridoxamine. ATP + Pyridoxamine <=> ADP + Pyridoxamine phosphate (R02493, EC 2.7.1.35). Catalysed by pyridoxine kinase: LAB52_05030.
D-Gluconic acid <=> 6-Phospho-D-gluconate. ATP + D-Gluconic acid <=> ADP + 6-Phospho-D-gluconate (R01737, EC 2.7.1.12). Catalysed by gluconokinase: LAB52_01720.
O-Phospho-L-serine <=> L-Cysteine. O-Phospho-L-serine + Hydrogen sulfide <=> L-Cysteine + Orthophosphate (R07274, EC 2.5.1.47). Catalysed by cysteine synthase: LAB52_06355.
Thymidine <=> dTMP. ATP + Thymidine <=> ADP + dTMP (R01567, EC 2.7.1.21). Catalysed by thymidine kinase: LAB52_03790.
Starch <=> Dextrin. Starch <=> Dextrin + Maltose (R02112, EC 3.2.1.133). Catalysed by cyclomaltodextrinase / maltogenic alpha-amylase / neopullulanase: LAB52_03380, LAB52_09200.
Cyclomaltodextrin <=> Maltodextrin. Cyclomaltodextrin + H2O <=> Maltodextrin (R03122, EC 3.2.1.54). Catalysed by cyclomaltodextrinase / maltogenic alpha-amylase / neopullulanase: LAB52_03380, LAB52_09200.
Maltodextrin <=> Maltose. Maltodextrin + H2O <=> Maltose (R11262, EC 3.2.1.133). Catalysed by cyclomaltodextrinase / maltogenic alpha-amylase / neopullulanase: LAB52_03380, LAB52_09200.
Maltose <=> D-Glucose. Maltose + H2O <=> 2 D-Glucose (R00028, EC 3.2.1.20). Catalysed by alpha-glucosidase: LAB52_08920, LAB52_09205.
Maltose <=> D-Glucose. Maltose + Orthophosphate <=> D-Glucose + beta-D-Glucose 1-phosphate (R01555, EC 2.4.1.8). Catalysed by maltose phosphorylase: LAB52_09195.
Tetrahydrobiopterin <=> 7,8-Dihydrobiopterin. Tetrahydrobiopterin + NADP+ <=> 7,8-Dihydrobiopterin + NADPH + H+ (R11765, EC 1.5.1.3). Catalysed by dihydrofolate reductase: LAB52_04480.
Reduced FMN <=> FMN. Reduced FMN + NADP+ <=> FMN + NADPH + H+ (R05706, EC 1.5.1.38). Catalysed by FMN reductase (NADPH): LAB52_02330.
Propanoate <=> Propanoyl phosphate. ATP + Propanoate <=> ADP + Propanoyl phosphate (R01353, EC 2.7.2.1). Catalysed by acetate kinase: LAB52_02265, LAB52_03670, LAB52_09210.
D-Tagatose 6-phosphate <=> D-Tagatose 1,6-bisphosphate. D-Tagatose 6-phosphate + ATP <=> D-Tagatose 1,6-bisphosphate + ADP (R03236, EC 2.7.1.11). Catalysed by 6-phosphofructokinase 1: LAB52_04775.
D-Tagatose 6-phosphate <=> D-Tagatose 1,6-bisphosphate. CTP + D-Tagatose 6-phosphate <=> CDP + D-Tagatose 1,6-bisphosphate (R03237, EC 2.7.1.11). Catalysed by 6-phosphofructokinase 1: LAB52_04775.
D-Tagatose 6-phosphate <=> D-Tagatose 1,6-bisphosphate. UTP + D-Tagatose 6-phosphate <=> UDP + D-Tagatose 1,6-bisphosphate (R03238, EC 2.7.1.11). Catalysed by 6-phosphofructokinase 1: LAB52_04775.
D-Tagatose 6-phosphate <=> D-Tagatose 1,6-bisphosphate. ITP + D-Tagatose 6-phosphate <=> IDP + D-Tagatose 1,6-bisphosphate (R03239, EC 2.7.1.11). Catalysed by 6-phosphofructokinase 1: LAB52_04775.
Glycerone <=> Glycerone phosphate. Phosphoenolpyruvate + Glycerone <=> Pyruvate + Glycerone phosphate (R01012, EC 2.7.1.121). Catalysed by phosphoenolpyruvate---glycerone phosphotransferase subunit DhaK: LAB52_02305; phosphoenolpyruvate---glycerone phosphotransferase subunit DhaL: LAB52_02310; phosphoenolpyruvate---glycerone phosphotransferase subunit DhaM: LAB52_02315.
3,4-Dihydroxymandelaldehyde <=> 3,4-Dihydroxyphenylethyleneglycol. 3,4-Dihydroxyphenylethyleneglycol + NAD+ <=> 3,4-Dihydroxymandelaldehyde + NADH + H+ (R04880, EC 1.1.1.1). Catalysed by acetaldehyde dehydrogenase / alcohol dehydrogenase: LAB52_02255.
3'-Phosphoadenylyl sulfate <=> Adenylyl sulfate. 3'-Phosphoadenylyl sulfate + H2O <=> Adenylyl sulfate + Orthophosphate (R00508, EC 3.1.3.7). Catalysed by bifunctional oligoribonuclease and PAP phosphatase NrnA: LAB52_02030.
UDP-L-arabinose <=> UDP-L-arabinofuranose (R09009, EC 5.4.99.9). Catalysed by UDP-galactopyranose mutase: LAB52_08650.
Lactose <=> alpha-D-Glucose + D-Galactose. Lactose + H2O <=> alpha-D-Glucose + D-Galactose (R01678, EC 3.2.1.23). Catalysed by beta-galactosidase: LAB52_07495, LAB52_07500.
Raffinose <=> Sucrose. Raffinose + H2O <=> D-Galactose + Sucrose (R01103, EC 3.2.1.22). Catalysed by alpha-galactosidase: LAB52_07415.
Raffinose <=> Melibiose. Raffinose + H2O <=> Melibiose + D-Fructose (R02410, EC 3.2.1.26). Catalysed by beta-fructofuranosidase: LAB52_01940.
Melibiose <=> D-Glucose. Melibiose + H2O <=> D-Galactose + D-Glucose (R01101, EC 3.2.1.22). Catalysed by alpha-galactosidase: LAB52_07415.
Stachyose <=> D-Gal alpha 1->6D-Gal alpha 1->6D-Glucose. Stachyose + H2O <=> D-Gal alpha 1->6D-Gal alpha 1->6D-Glucose + D-Fructose (R03635, EC 3.2.1.26). Catalysed by beta-fructofuranosidase: LAB52_01940.
D-Gal alpha 1->6D-Gal alpha 1->6D-Glucose <=> D-Galactose. D-Gal alpha 1->6D-Gal alpha 1->6D-Glucose + H2O <=> D-Galactose + Melibiose (R05549, EC 3.2.1.22). Catalysed by alpha-galactosidase: LAB52_07415.
Raffinose <=> Stachyose. Stachyose + H2O <=> Raffinose + D-Galactose (R03634, EC 3.2.1.22). Catalysed by alpha-galactosidase: LAB52_07415.
sn-Glycerol 3-phosphate <=> Glycerone phosphate. sn-Glycerol 3-phosphate + NAD+ <=> Glycerone phosphate + NADH + H+ (R00842, EC 1.1.1.94). Catalysed by glycerol-3-phosphate dehydrogenase (NAD(P)+): gpsA (LAB52_03345).
sn-Glycerol 3-phosphate <=> Glycerone phosphate. sn-Glycerol 3-phosphate + NADP+ <=> Glycerone phosphate + NADPH + H+ (R00844, EC 1.1.1.94). Catalysed by glycerol-3-phosphate dehydrogenase (NAD(P)+): gpsA.
sn-Glycerol 3-phosphate <=> Glycerol. ATP + Glycerol <=> ADP + sn-Glycerol 3-phosphate (R00847, EC 2.7.1.30). Catalysed by glycerol kinase: LAB52_09240.
sn-Glycerol 3-phosphate <=> 1-Acyl-sn-glycerol 3-phosphate. Acyl phosphate + sn-Glycerol 3-phosphate <=> 1-Acyl-sn-glycerol 3-phosphate + Orthophosphate (R12241, EC 2.3.1.275). Catalysed by acyl phosphate:glycerol-3-phosphate acyltransferase: LAB52_00980, LAB52_05675.
1,2-Diacyl-sn-glycerol <=> Phosphatidate. ATP + 1,2-Diacyl-sn-glycerol <=> ADP + Phosphatidate (R02240, EC 2.7.1.107). Catalysed by diacylglycerol kinase (ATP): LAB52_02725.
Diglucosyldiacylglycerol <=> Glycerophosphoglycoglycerolipid. Phosphatidylglycerol + Diglucosyldiacylglycerol <=> 1,2-Diacyl-sn-glycerol + Glycerophosphoglycoglycerolipid (R05081, EC 2.7.8.20). Catalysed by lipoteichoic acid synthase: LAB52_02190, LAB52_03760.
1,2-Diacyl-sn-glycerol <=> 1,2-Diacyl-3-alpha-D-glucosyl-sn-glycerol. UDP-glucose + 1,2-Diacyl-sn-glycerol <=> UDP + 1,2-Diacyl-3-alpha-D-glucosyl-sn-glycerol (R10850, EC 2.4.1.337). Catalysed by 1,2-diacylglycerol 3-alpha-glucosyltransferase: LAB52_02175, LAB52_05070.
alpha-Kojibiosyldiacylglycerol <=> Glycerophosphoglycoglycerolipid. Phosphatidylglycerol + alpha-Kojibiosyldiacylglycerol <=> 1,2-Diacyl-sn-glycerol + Glycerophosphoglycoglycerolipid (R10849, EC 2.7.8.20). Catalysed by lipoteichoic acid synthase: LAB52_02190, LAB52_03760.
N-Acetyl-D-glucosamine 6-phosphate <=> D-Glucosamine 6-phosphate. N-Acetyl-D-glucosamine 6-phosphate + H2O <=> D-Glucosamine 6-phosphate + Acetate (R02059, EC 3.5.1.25). Catalysed by N-acetylglucosamine-6-phosphate deacetylase: LAB52_00745.
Taurocholate <=> Cholic acid. Taurocholate + H2O <=> Cholic acid + Taurine (R02797, EC 3.5.1.24). Catalysed by choloylglycine hydrolase: LAB52_04465, LAB52_05565.
Glycocholate <=> Cholic acid. Glycocholate + H2O <=> Cholic acid + Glycine (R05835, EC 3.5.1.24). Catalysed by choloylglycine hydrolase: LAB52_04465, LAB52_05565.
Lactosylceramide <=> Globotriaosylceramide. H2O + Globotriaosylceramide <=> D-Galactose + Lactosylceramide (R05961, EC 3.2.1.22). Catalysed by alpha-galactosidase: LAB52_07415.
CDP-diacylglycerol <=> Phosphatidylglycerophosphate. CDP-diacylglycerol + sn-Glycerol 3-phosphate <=> CMP + Phosphatidylglycerophosphate (R01801, EC 2.7.8.5). Catalysed by CDP-diacylglycerol---glycerol-3-phosphate 3-phosphatidyltransferase: LAB52_03280.
Cardiolipin <=> Phosphatidylglycerol. 2 Phosphatidylglycerol <=> Cardiolipin + Glycerol (R07390, EC 2.7.8.-). Catalysed by cardiolipin synthase A/B: LAB52_00645, LAB52_06345.
D-Glucose 6-phosphate <=> D-Fructose 6-phosphate (R00771, EC 5.3.1.9). Catalysed by glucose-6-phosphate isomerase: pgi.
Lactosylceramide <=> Glucosylceramide. Lactosylceramide + H2O <=> Glucosylceramide + D-Galactose (R03355, EC 3.2.1.23). Catalysed by beta-galactosidase: LAB52_07495, LAB52_07500.
Cys-Gly <=> Glycine + L-Cysteine. Cys-Gly + H2O <=> L-Cysteine + Glycine (R00899, EC 3.4.11.2). Catalysed by aminopeptidase N: LAB52_09120.
R-S-Cysteinylglycine <=> S-Substituted L-cysteine. R-S-Cysteinylglycine + H2O <=> S-Substituted L-cysteine + Glycine (R04951, EC 3.4.11.2). Catalysed by aminopeptidase N: LAB52_09120.
Glutathione disulfide <=> Glutathione. 2 Glutathione + NADP+ <=> Glutathione disulfide + NADPH + H+ (R00115, EC 1.8.1.7). Catalysed by glutathione reductase (NADPH): LAB52_05630.
Peptide <=> L-Proline. Peptide + H2O <=> L-Proline + Peptide (R00135, EC 3.4.11.5). Catalysed by proline iminopeptidase: LAB52_00515, LAB52_08310.
L-Asparagine <=> L-Aspartate. ATP + L-Aspartate + Ammonia <=> AMP + Diphosphate + L-Asparagine (R00483, EC 6.3.1.1). Catalysed by aspartate--ammonia ligase: LAB52_09335.
L-Asparagine <=> L-Aspartate. L-Asparagine + H2O <=> L-Aspartate + Ammonia (R00485, EC 3.5.1.1). Catalysed by L-asparaginase: LAB52_08455.
L-Asparagine <=> L-Aspartate. ATP + L-Aspartate + L-Glutamine + H2O <=> AMP + Diphosphate + L-Asparagine + L-Glutamate (R00578, EC 6.3.5.4). Catalysed by asparagine synthase (glutamine-hydrolysing): LAB52_00805.
ITP <=> IMP. ITP + H2O <=> IMP + Diphosphate (R00720, EC 3.6.1.66). Catalysed by XTP/dITP diphosphohydrolase: LAB52_02090.
Ethanol <=> Acetaldehyde. Ethanol + NAD+ <=> Acetaldehyde + NADH + H+ (R00754, EC 1.1.1.1). Catalysed by acetaldehyde dehydrogenase / alcohol dehydrogenase: LAB52_02255.
Maltose 6'-phosphate <=> D-Glucose 6-phosphate. H2O + Maltose 6'-phosphate <=> D-Glucose + D-Glucose 6-phosphate (R00838, EC 3.2.1.122). Catalysed by maltose-6'-phosphate glucosidase: LAB52_08465.
P1,P4-Bis(5'-uridyl) tetraphosphate <=> UTP. P1,P4-Bis(5'-uridyl) tetraphosphate + H2O <=> UTP + UMP (R00969, EC 3.6.1.17). Catalysed by bis(5'-nucleosidyl)-tetraphosphatase: LAB52_02280.
D-Ribose <=> D-Ribose 5-phosphate. ATP + D-Ribose <=> ADP + D-Ribose 5-phosphate (R01051, EC 2.7.1.15). Catalysed by ribokinase: LAB52_02945.
ADP-ribose <=> D-Ribose 5-phosphate. ADP-ribose + H2O <=> AMP + D-Ribose 5-phosphate (R01054, EC 3.6.1.13, 3.6.1.-). Catalysed by ADP-ribose diphosphatase: LAB52_04080.
Butanal <=> Butanoyl-CoA. Butanal + CoA + NAD+ <=> Butanoyl-CoA + NADH + H+ (R01172, EC 1.2.1.10). Catalysed by acetaldehyde dehydrogenase / alcohol dehydrogenase: LAB52_02255.
P1,P4-Bis(5'-guanosyl) tetraphosphate <=> GTP. P1,P4-Bis(5'-guanosyl) tetraphosphate + H2O <=> GTP + GMP (R01232, EC 3.6.1.17). Catalysed by bis(5'-nucleosidyl)-tetraphosphatase: LAB52_02280.
Cob(I)alamin <=> Cobamide coenzyme. ATP + Cob(I)alamin <=> Triphosphate + Cobamide coenzyme (R01492, EC 2.5.1.17). Catalysed by cob(I)alamin adenosyltransferase: LAB52_00140.
Nicotinamide D-ribonucleotide <=> NAD+. ATP + Nicotinamide D-ribonucleotide <=> Diphosphate + NAD+ (R00137, EC 2.7.7.18). Catalysed by nicotinate-nucleotide adenylyltransferase: LAB52_07725.
Deoxyuridine <=> dUMP. ATP + Deoxyuridine <=> ADP + dUMP (R02099, EC 2.7.1.21). Catalysed by thymidine kinase: LAB52_03790.
beta-D-Fructose 6-phosphate <=> alpha-D-Glucose 6-phosphate. alpha-D-Glucose 6-phosphate <=> beta-D-Fructose 6-phosphate (R02740, EC 5.3.1.9). Catalysed by glucose-6-phosphate isomerase: pgi.
2-Deoxy-D-ribose 5-phosphate <=> Deoxyribose. 2-Deoxy-D-ribose 5-phosphate + ADP <=> Deoxyribose + ATP (R02750, EC 2.7.1.15). Catalysed by ribokinase: LAB52_02945.
3-Oxoacyl-[acyl-carrier protein] <=> (3R)-3-Hydroxyacyl-[acyl-carrier protein]. (3R)-3-Hydroxyacyl-[acyl-carrier protein] + NADP+ <=> 3-Oxoacyl-[acyl-carrier protein] + NADPH + H+ (R02767, EC 1.1.1.100). Catalysed by 3-oxoacyl-[acyl-carrier protein] reductase: LAB52_03270.
UDP-N-acetylmuramoyl-L-alanine <=> UDP-N-acetylmuramoyl-L-alanyl-D-glutamate. ATP + UDP-N-acetylmuramoyl-L-alanine + D-Glutamate <=> ADP + Orthophosphate + UDP-N-acetylmuramoyl-L-alanyl-D-glutamate (R02783, EC 6.3.2.9). Catalysed by UDP-N-acetylmuramoylalanine--D-glutamate ligase: murD (LAB52_04025).
UDP-N-acetylmuramoyl-L-alanyl-gamma-D-glutamyl-L-lysine <=> UDPMurNAc(oyl-L-Ala-D-gamma-Glu-L-Lys-D-Ala-D-Ala). ATP + UDP-N-acetylmuramoyl-L-alanyl-gamma-D-glutamyl-L-lysine + D-Alanyl-D-alanine <=> ADP + Orthophosphate + UDPMurNAc(oyl-L-Ala-D-gamma-Glu-L-Lys-D-Ala-D-Ala) (R04573, EC 6.3.2.10). Catalysed by UDP-N-acetylmuramoyl-tripeptide--D-alanyl-D-alanine ligase: LAB52_01310.
UDPMurNAc(oyl-L-Ala-D-gamma-Glu-L-Lys-D-Ala-D-Ala) <=> MurAc(oyl-L-Ala-D-gamma-Glu-L-Lys-D-Ala-D-Ala)-diphospho-undecaprenol. UDPMurNAc(oyl-L-Ala-D-gamma-Glu-L-Lys-D-Ala-D-Ala) + di-trans,poly-cis-Undecaprenyl phosphate <=> UMP + MurAc(oyl-L-Ala-D-gamma-Glu-L-Lys-D-Ala-D-Ala)-diphospho-undecaprenol (R05629, EC 2.7.8.13). Catalysed by phospho-N-acetylmuramoyl-pentapeptide-transferase: mraY.
MurAc(oyl-L-Ala-D-gamma-Glu-L-Lys-D-Ala-D-Ala)-diphospho-undecaprenol <=> Undecaprenyl-diphospho-N-acetylmuramoyl-(N-acetylglucosamine)-L-alanyl-gamma-D-glutamyl-L-lysyl-D-alanyl-D-alanine. MurAc(oyl-L-Ala-D-gamma-Glu-L-Lys-D-Ala-D-Ala)-diphospho-undecaprenol + UDP-N-acetyl-alpha-D-glucosamine <=> Undecaprenyl-diphospho-N-acetylmuramoyl-(N-acetylglucosamine)-L-alanyl-gamma-D-glutamyl-L-lysyl-D-alanyl-D-alanine + UDP (R05662, EC 2.4.1.227). Catalysed by UDP-N-acetylglucosamine--N-acetylmuramyl-(pentapeptide) pyrophosphoryl-undecaprenol N-acetylglucosamine transferase: murG.
Undecaprenyl-diphospho-N-acetylmuramoyl-(N-acetylglucosamine)-L-alanyl-gamma-D-glutamyl-L-lysyl-D-alanyl-D-alanine <=> Undecaprenyl-diphospho-N-acetylmuramoyl-(N-acetylglucosamine)-L-alanyl-D-isoglutaminyl-L-lysyl-D-alanyl-D-alanine. ATP + Undecaprenyl-diphospho-N-acetylmuramoyl-(N-acetylglucosamine)-L-alanyl-gamma-D-glutamyl-L-lysyl-D-alanyl-D-alanine + Ammonia <=> ADP + Orthophosphate + Undecaprenyl-diphospho-N-acetylmuramoyl-(N-acetylglucosamine)-L-alanyl-D-isoglutaminyl-L-lysyl-D-alanyl-D-alanine (R05030, EC 6.3.5.13). Catalysed by lipid II isoglutaminyl synthase (glutamine-hydrolysing): LAB52_09275; lipid II isoglutaminyl synthase (glutamine-hydrolysing): LAB52_03785.
P1,P4-Bis(5'-xanthosyl) tetraphosphate <=> XTP. P1,P4-Bis(5'-xanthosyl) tetraphosphate + H2O <=> XTP + Xanthosine 5'-phosphate (R02805, EC 3.6.1.17). Catalysed by bis(5'-nucleosidyl)-tetraphosphatase: LAB52_02280.
XTP <=> Xanthosine 5'-phosphate. XTP + H2O <=> Xanthosine 5'-phosphate + Diphosphate (R02720, EC 3.6.1.66). Catalysed by XTP/dITP diphosphohydrolase: LAB52_02090.
Pantetheine <=> Pantetheine 4'-phosphate. ATP + Pantetheine <=> ADP + Pantetheine 4'-phosphate (R02971, EC 2.7.1.33). Catalysed by type I pantothenate kinase: LAB52_08365.
3-Mercaptolactate <=> Mercaptopyruvate. 3-Mercaptolactate + NAD+ <=> Mercaptopyruvate + NADH + H+ (R03104, EC 1.1.1.27). Catalysed by L-lactate dehydrogenase: LAB52_01335, ldh, LAB52_07655.
UDP-N-acetylmuramoyl-L-alanine <=> UDP-N-acetylmuramate. ATP + UDP-N-acetylmuramate + L-Alanine <=> ADP + Orthophosphate + UDP-N-acetylmuramoyl-L-alanine (R03193, EC 6.3.2.8). Catalysed by UDP-N-acetylmuramate--alanine ligase: murC (LAB52_07910).
2-Carboxy-2,5-dihydro-5-oxofuran-2-acetate <=> 2-Oxo-2,3-dihydrofuran-5-acetate. 2-Carboxy-2,5-dihydro-5-oxofuran-2-acetate <=> 2-Oxo-2,3-dihydrofuran-5-acetate + CO2 (R03470, EC 4.1.1.44). Catalysed by 4-carboxymuconolactone decarboxylase: LAB52_02270.
2',3'-Cyclic AMP <=> 3'-AMP. 2',3'-Cyclic AMP + H2O <=> 3'-AMP (R03537, EC 3.1.4.16). Catalysed by 2',3'-cyclic-nucleotide 2'-phosphodiesterase / 3'-nucleotidase: LAB52_04760.
3'-AMP <=> Adenosine. 3'-AMP + H2O <=> Adenosine + Orthophosphate (R01562, EC 3.1.3.6). Catalysed by 2',3'-cyclic-nucleotide 2'-phosphodiesterase / 3'-nucleotidase: LAB52_04760.
2',3'-Cyclic UMP <=> 3'-UMP. 2',3'-Cyclic UMP + H2O <=> 3'-UMP (R03538, EC 3.1.4.16). Catalysed by 2',3'-cyclic-nucleotide 2'-phosphodiesterase / 3'-nucleotidase: LAB52_04760.
3'-UMP <=> Uridine. 3'-UMP + H2O <=> Uridine + Orthophosphate (R01877, EC 3.1.3.6). Catalysed by 2',3'-cyclic-nucleotide 2'-phosphodiesterase / 3'-nucleotidase: LAB52_04760.
Carbamate <=> Carbamoyl phosphate. ATP + Carbamate <=> ADP + Carbamoyl phosphate (R01395, EC 2.7.2.2, 6.3.5.5). Catalysed by carbamate kinase: LAB52_06315; carbamoyl-phosphate synthase large subunit: carB; carbamoyl-phosphate synthase small subunit: LAB52_05860, LAB52_07010.
Phylloquinone <=> Phylloquinol. Phylloquinone + NADH + H+ <=> Phylloquinol + NAD+ (R03816, EC 1.6.5.2). Catalysed by NAD(P)H dehydrogenase (quinone): LAB52_10138; NAD(P)H dehydrogenase (quinone): LAB52_05360.
Glutaminyl-tRNA <=> L-Glutamyl-tRNA(Gln). Glutaminyl-tRNA + L-Glutamate + Orthophosphate + ADP <=> L-Glutamyl-tRNA(Gln) + L-Glutamine + ATP + H2O (R03905, EC 6.3.5.7). Catalysed by aspartyl-tRNA(Asn)/glutamyl-tRNA(Gln) amidotransferase subunit A: gatA (LAB52_02715); aspartyl-tRNA(Asn)/glutamyl-tRNA(Gln) amidotransferase subunit B: gatB (LAB52_02720); aspartyl-tRNA(Asn)/glutamyl-tRNA(Gln) amidotransferase subunit C: LAB52_02710.
L-Glutamyl-tRNA(Gln) <=> L-Glutamate. ATP + L-Glutamate + tRNA(Gln) <=> AMP + Diphosphate + L-Glutamyl-tRNA(Gln) (R03651, EC 6.1.1.24). Catalysed by nondiscriminating glutamyl-tRNA synthetase: gltX.
2',3'-Cyclic CMP <=> 3'-CMP. 2',3'-Cyclic CMP + H2O <=> 3'-CMP (R03929, EC 3.1.4.16). Catalysed by 2',3'-cyclic-nucleotide 2'-phosphodiesterase / 3'-nucleotidase: LAB52_04760.
3'-CMP <=> Cytidine. 3'-CMP + H2O <=> Cytidine + Orthophosphate (R02370, EC 3.1.3.6). Catalysed by 2',3'-cyclic-nucleotide 2'-phosphodiesterase / 3'-nucleotidase: LAB52_04760.
alpha-D-Galactosyl-(1->4)-beta-D-galactosyl-(1->4)-beta-D-glucosyl-(1<->1)-ceramide <=> Lactosylceramide. alpha-D-Galactosyl-(1->4)-beta-D-galactosyl-(1->4)-beta-D-glucosyl-(1<->1)-ceramide + H2O <=> D-Galactose + Lactosylceramide (R03618, EC 3.2.1.22). Catalysed by alpha-galactosidase: LAB52_07415.
L-Selenocystathionine <=> Selenohomocysteine. L-Selenocystathionine + H2O <=> Selenohomocysteine + Ammonia + Pyruvate (R04941, EC 4.4.1.13). Catalysed by cysteine-S-conjugate beta-lyase: LAB52_03735.
L-Selenomethionine <=> Selenomethionyl-tRNA(Met). ATP + L-Selenomethionine + tRNA(Met) <=> AMP + Diphosphate + Selenomethionyl-tRNA(Met) (R04773, EC 6.1.1.10). Catalysed by methionyl-tRNA synthetase: LAB52_01110.
2',3'-Cyclic GMP <=> Guanosine 3'-phosphate. 2',3'-Cyclic GMP + H2O <=> Guanosine 3'-phosphate (R05135, EC 3.1.4.16). Catalysed by 2',3'-cyclic-nucleotide 2'-phosphodiesterase / 3'-nucleotidase: LAB52_04760.
Guanosine 3'-phosphate <=> Guanosine. Guanosine 3'-phosphate + H2O <=> Guanosine + Orthophosphate (R02148, EC 3.1.3.6). Catalysed by 2',3'-cyclic-nucleotide 2'-phosphodiesterase / 3'-nucleotidase: LAB52_04760.
trans-3-Chloroallyl aldehyde <=> trans-3-Chloro-2-propene-1-ol. trans-3-Chloro-2-propene-1-ol + NAD+ <=> trans-3-Chloroallyl aldehyde + NADH + H+ (R05233, EC 1.1.1.1). Catalysed by acetaldehyde dehydrogenase / alcohol dehydrogenase: LAB52_02255.
cis-3-Chloroallyl aldehyde <=> cis-3-Chloro-2-propene-1-ol. cis-3-Chloro-2-propene-1-ol + NAD+ <=> cis-3-Chloroallyl aldehyde + NADH + H+ (R05234, EC 1.1.1.1). Catalysed by acetaldehyde dehydrogenase / alcohol dehydrogenase: LAB52_02255.
Chloroacetic acid <=> Glycolate. Chloroacetic acid + H2O <=> Glycolate + Hydrochloric acid (R05287, EC 3.8.1.2). Catalysed by 2-haloacid dehalogenase: LAB52_01630.
D-Sorbitol <=> Sorbitol 6-phosphate. Protein N(pi)-phospho-L-histidine + D-Sorbitol <=> Protein histidine + Sorbitol 6-phosphate (R05820, EC 2.7.1.198). Catalysed by glucitol/sorbitol PTS system EIIA component: LAB52_03235.
FADH2 <=> FAD. FADH2 + NAD+ <=> FAD + NADH + H+ (R09748, EC 1.5.1.36). Catalysed by flavin reductase (NADH) subunit 1: LAB52_09040; flavin reductase (NADH) subunit 2: LAB52_09035.
Reduced riboflavin <=> Riboflavin. Reduced riboflavin + NAD+ <=> Riboflavin + NADH + H+ (R09750, EC 1.5.1.36). Catalysed by flavin reductase (NADH) subunit 1: LAB52_09040; flavin reductase (NADH) subunit 2: LAB52_09035.
scyllo-Inositol <=> 2,4,6/3,5-Pentahydroxycyclohexanone. scyllo-Inositol + NADP+ <=> 2,4,6/3,5-Pentahydroxycyclohexanone + NADPH + H+ (R09954, EC 1.1.1.-). Catalysed by scyllo-inositol 2-dehydrogenase (NADP+): LAB52_00945, LAB52_05505.
(S)-2-Aminobutanoate <=> 2-Oxobutanoate. (S)-2-Aminobutanoate + 2-Oxoglutarate <=> 2-Oxobutanoate + L-Glutamate (R10991, EC 2.6.1.42). Catalysed by branched-chain amino acid aminotransferase: LAB52_06900.
Acyl-[acyl-carrier protein] <=> Acyl phosphate. Acyl-[acyl-carrier protein] + Orthophosphate <=> Acyl phosphate + Acyl-carrier protein (R12240, EC 2.3.1.274). Catalysed by phosphate acyltransferase: LAB52_06740.

Other genes on the map
LAB52_06335: Cation-transporting ATPase [K01535; EC 7.1.2.1]
LAB52_03815: F0F1 ATP synthase subunit A [K02108]
LAB52_03825: F0F1 ATP synthase subunit B [K02109]
LAB52_03820: F0F1 ATP synthase subunit C [K02110]
LAB52_03835: F0F1 ATP synthase subunit alpha [K02111; EC 7.1.2.2, 7.2.2.1]
LAB52_03845: F0F1 ATP synthase subunit beta [K02112; EC 7.1.2.2, 7.2.2.1]
LAB52_03830: F0F1 ATP synthase subunit delta [K02113]
atpC (LAB52_03850): F0F1 ATP synthase subunit epsilon [K02114]
LAB52_03840: F0F1 ATP synthase subunit gamma [K02115]
LAB52_09555: glucosamine-6-phosphate deaminase [K02564; EC 3.5.99.6]
LAB52_05910: penicillin-binding protein 1A [K05366; EC 2.4.99.28, 3.4.16.4]
LAB52_08060: D-alanyl-D-alanine carboxypeptidase [K07258; EC 3.4.16.4]
LAB52_04015: penicillin-binding protein 2B [K08724]
LAB52_07985: penicillin-binding protein 2A [K12555; EC 2.4.99.28, 3.4.16.4]
LAB52_07620: penicillin-binding protein [K21465]

Name of this pathway: Metabolic pathways - Lactobacillus amylovorus GRL1118
KEGG pathway lay01100

Modules complete in this genome
Cysteine biosynthesis, serine => cysteine (M00021)
C10-C20 isoprenoid biosynthesis, bacteria (M00364)
De novo purine biosynthesis, PRPP + glutamine => IMP (M00048)
C1-unit interconversion, prokaryotes (M00140)
Glycolysis, core module involving three-carbon compounds (M00002)
PRPP biosynthesis, ribose-5P => PRPP (M00005)
Pentose phosphate pathway, oxidative phase, glucose-6P => ribulose-5P (M00006)
Lysine biosynthesis, acetyl-DAP pathway, aspartate => lysine (M00525)
Coenzyme A biosynthesis, pantothenate => CoA (M00120)
Galactose degradation, Leloir pathway, galactose => alpha-D-glucose-1P (M00632)
UDP-Gal biosynthesis, Gal => UDP-Gal (M00554)
F-type ATPase, prokaryotes and chloroplasts (M00157)
Phosphate acetyltransferase-acetate kinase pathway, acetyl-CoA => acetate (M00579)
dTDP-L-Rha biosynthesis, Glc-1P => dTDP-L-Rha (M00793)
Glycogen biosynthesis, glucose-1P => glycogen/starch (M00854)
UDP-GlcNAc biosynthesis, prokaryotes, Fru-6P => UDP-GlcNAc (M00909)
UDP-MurNAc biosynthesis, Fru-6P => UDP-MurNAc (M00995)
UDP-Galf biosynthesis, UDP-Glc => UDP-Galf (M01004)

Related pathways
Glycolysis / Gluconeogenesis; Citrate cycle (TCA cycle); Pentose phosphate pathway; Pentose and glucuronate interconversions; Fructose and mannose metabolism; Galactose metabolism; Fatty acid biosynthesis; Fatty acid degradation; Secondary bile acid biosynthesis; Ubiquinone and other terpenoid-quinone biosynthesis; Oxidative phosphorylation; Arginine biosynthesis; Purine metabolism; Pyrimidine metabolism; Alanine, aspartate and glutamate metabolism; Glycine, serine and threonine metabolism; Monobactam biosynthesis; Cysteine and methionine metabolism; Valine, leucine and isoleucine degradation; Valine, leucine and isoleucine biosynthesis; Lysine biosynthesis; Lysine degradation; Arginine and proline metabolism; Tyrosine metabolism; Benzoate degradation; Taurine and hypotaurine metabolism; Selenocompound metabolism; Cyanoamino acid metabolism; D-Amino acid metabolism; Glutathione metabolism; Starch and sucrose metabolism; Other glycan degradation; Amino sugar and nucleotide sugar metabolism; Streptomycin biosynthesis; Polyketide sugar unit biosynthesis; Acarbose and validamycin biosynthesis; O-Antigen nucleotide sugar biosynthesis; O-Antigen repeat unit biosynthesis; Exopolysaccharide biosynthesis; Peptidoglycan biosynthesis; Teichoic acid biosynthesis; Glycerolipid metabolism; Inositol phosphate metabolism; Glycerophospholipid metabolism; Sphingolipid metabolism; Pyruvate metabolism; Chloroalkane and chloroalkene degradation; Naphthalene degradation; Glyoxylate and dicarboxylate metabolism; Propanoate metabolism; Butanoate metabolism; One carbon pool by folate; Methane metabolism; Carbon fixation by Calvin cycle; Other carbon fixation pathways; Thiamine metabolism; Riboflavin metabolism; Vitamin B6 metabolism; Nicotinate and nicotinamide metabolism; Pantothenate and CoA biosynthesis; Biotin metabolism; Folate biosynthesis; Porphyrin metabolism; Terpenoid backbone biosynthesis; Nitrogen metabolism; Sulfur metabolism; Biosynthesis of vancomycin group antibiotics
